GCF_001421965 (apachecolab/GEM-Generation-Pipeline): Channel-type facilitator
Organism: an organism or community that the file does not name
3 reactions and 6 genes.
The model file names no subsystems; reactions are grouped by the subsystem or pathway that their identifiers have in BiGG, VMH, KEGG or MetaCyc, so a group may be only a fragment of its pathway.

reaction | equation | compartment | EC | gene rule | PMID
Potassium transport out via proton antiport | H+ [extracellular space] + Potassium [cytosol] => H+ [cytosol] + Potassium [extracellular space] | several | - | WP_055996419.1 or WP_055996425.1 or WP_235530376.1 or WP_235531644.1 | -
Nitrite transport, extracellular | Nitrite [cytosol] <=> Nitrite [extracellular space] | several | - | WP_056002587.1 | -
Cation Diffusion Facilitator (Cdf) Tcdb:2.A.4.2.3 | Zinc [extracellular space] => Zinc [cytosol] | several | - | WP_055998757.1 | -

Genes: WP_055996419.1, WP_055996425.1, WP_235530376.1, WP_235531644.1, WP_056002587.1, WP_055998757.1